Phenylalanine, tyrosine and tryptophan biosynthesis in Yersinia pestis (strain Z176003)
Subsystem of Path2Models BMID000000141048, a genome-scale metabolic model of Yersinia pestis (strain Z176003). It holds 31 reactions and 24 genes.
The model assigns no subsystems; reactions are grouped by the KEGG pathway of their KEGG reaction, so a group may be only a fragment of its pathway. Arrows are two-way because the pipeline did not curate directions.

1. L-serine hydro-lyase [adding 1-C-(indol-3-yl)glycerol 3-phosphate; L-tryptophan and glyceraldehyde-3-phosphate-forming], EC 4.2.1.20
   H2O + D-glyceraldehyde 3-phosphate + L-tryptophan zwitterion <=> L-serine + (1S,2R)-1-C-(indol-3-yl)glycerol 3-phosphate(2-)  (intracellular)
   Genes: YPZ3_1646 or YPZ3_1647

2. (1S,2R)-1-C-(indol-3-yl)glycerol 3-phosphate D-glyceraldehyde-3-phosphate-lyase, EC 4.1.2.8, 4.2.1.20
   indole + D-glyceraldehyde 3-phosphate <=> (1S,2R)-1-C-(indol-3-yl)glycerol 3-phosphate(2-)  (intracellular)
   Genes: YPZ3_1647

3. 1-(2-Carboxyphenylamino)-1-deoxy-D-ribulose-5-phosphate carboxy-lyase(cyclizing), EC 4.1.1.48
   H(+) + 1-(2-carboxylatophenylamino)-1-deoxy-D-ribulose 5-phosphate(3-) <=> CO(2) + H2O + (1S,2R)-1-C-(indol-3-yl)glycerol 3-phosphate(2-)  (intracellular)
   Genes: YPZ3_1645

4. prephenate hydro-lyase (decarboxylating; phenylpyruvate-forming), EC 1.3.1.12, 4.2.1.51, 4.2.1.91
   H(+) + prephenate <=> CO(2) + H2O + keto-phenylpyruvate  (intracellular)
   Genes: YPZ3_2943 or YPZ3_2886

5. L-arogenate hydro-lyase (decarboxylating; L-phenylalanine-forming), EC 4.2.1.51, 4.2.1.91
   H(+) + L-arogenate(1-) <=> CO(2) + H2O + L-phenylalanine  (intracellular)
   Genes: YPZ3_2943 or YPZ3_2886

6. Prephenate:NAD+ oxidoreductase(decarboxylating), EC 1.3.1.12, 1.3.1.43, 1.3.1.52
   prephenate + NAD(+) <=> NADH(2-) + CO(2) + 3-(4-hydroxyphenyl)pyruvate  (intracellular)
   Genes: YPZ3_2890

7. L-tyrosine:2-oxoglutarate aminotransferase, EC 2.6.1.1, 2.6.1.5, 2.6.1.57, 2.6.1.9
   2-oxoglutarate + L-tyrosine zwitterion <=> 3-(4-hydroxyphenyl)pyruvate + L-glutamate  (intracellular)
   Genes: YPZ3_1287 or YPZ3_1412 or YPZ3_0277

8. Prephenate:NADP+ oxidoreductase(decarboxylating), EC 1.3.1.13, 1.3.1.43
   CO(2) + 3-(4-hydroxyphenyl)pyruvate + NADPH <=> NADP(+) + prephenate  (intracellular)
   Genes: YPZ3_2890

9. Shikimate:NADP+ 3-oxidoreductase, EC 1.1.1.25, 1.1.1.282
   H(+) + NADPH + 3-Dehydroshikimate <=> NADP(+) + shikimate  (intracellular)
   Genes: YPZ3_0211 or YPZ3_2079

10. ATP:shikimate 3-phosphotransferase, EC 2.7.1.71
   H(+) + 3-phosphoshikimate + ADP <=> ATP + shikimate  (intracellular)
   Genes: YPZ3_0130 or YPZ3_2826

11. Shikimate:pyrroloquinoline-quinone 3-oxidoreductase, EC 1.1.5.8, 1.1.99.25
   3-Dehydroshikimate + pyrroloquinoline quinol(3-) <=> pyrroloquinoline quinone + shikimate  (intracellular)
   Genes: YPZ3_0211 or YPZ3_2079

12. shikimate:NAD+ 3-oxidoreductase, EC 1.1.1.-, 1.1.1.25, 1.1.1.282
   H(+) + NADH(2-) + 3-Dehydroshikimate <=> shikimate + NAD(+)  (intracellular)
   Genes: YPZ3_0211 or YPZ3_2079

13. L-phenylalanine:NAD+ oxidoreductase (deaminating), EC 1.4.1.20, 1.4.1.9
   H2O + NAD(+) + L-phenylalanine <=> H(+) + NADH(2-) + NH4(+) + keto-phenylpyruvate  (intracellular)
   Genes: YPZ3_0277 or YPZ3_1287 or YPZ3_1412

14. chorismate pyruvate-lyase (amino-accepting; anthranilate-forming), EC 4.1.3.27
   H(+) + anthranilate + H2O + pyruvate <=> NH4(+) + chorismate(2-)  (intracellular)
   Genes: YPZ3_1642 or YPZ3_1643

15. 5-O-(1-Carboxyvinyl)-3-phosphoshikimate phosphate-lyase (chorismate-forming), EC 4.2.3.5
   chorismate(2-) + phosphate <=> 5-O-(1-carboxylatovinyl)-3-phosphonatoshikimate  (intracellular)
   Genes: YPZ3_2552

16. Phosphoenolpyruvate:3-phosphoshikimate 5-O-(1-carboxyvinyl)-transferase, EC 2.5.1.19
   3-phosphoshikimate + phosphoenolpyruvate <=> 5-O-(1-carboxylatovinyl)-3-phosphonatoshikimate + phosphate  (intracellular)
   Genes: YPZ3_1270

17. Chorismate pyruvate-lyase (amino-accepting), EC 4.1.3.27
   H(+) + anthranilate + pyruvate + L-glutamate <=> chorismate(2-) + L-glutamine zwitterion  (intracellular)
   Genes: YPZ3_1642 or YPZ3_1643

18. Chorismate pyruvatemutase, EC 5.4.99.5
   chorismate(2-) <=> prephenate  (intracellular)
   Genes: YPZ3_1235 or YPZ3_2886 or YPZ3_2890

19. L-arogenate:2-oxoglutarate aminotransferase, EC 2.6.1.57, 2.6.1.78
   oxaloacetate + L-arogenate(1-) <=> L-aspartate(1-) + prephenate  (intracellular)
   Genes: YPZ3_0277

20. L-arogenate:2-oxoglutarate aminotransferase, EC 2.6.1.79
   2-oxoglutarate + L-arogenate(1-) <=> prephenate + L-glutamate  (intracellular)
   Genes: YPZ3_0277

21. L-Phenylalanine:2-oxoglutarate aminotransferase, EC 2.6.1.1, 2.6.1.24, 2.6.1.42, 2.6.1.5, 2.6.1.57, 2.6.1.58, 2.6.1.60, 2.6.1.7, 2.6.1.9
   2-oxoglutarate + L-phenylalanine <=> keto-phenylpyruvate + L-glutamate  (intracellular)
   Genes: YPZ3_0277 or YPZ3_1412 or YPZ3_1287

22. L-Phenylalanine:oxygen oxidoreductase (deaminating), EC 1.4.3.2
   H2O + dioxygen + L-phenylalanine <=> NH4(+) + keto-phenylpyruvate + hydrogen peroxide  (intracellular)
   Genes: YPZ3_0277 or YPZ3_1287 or YPZ3_1412

23. L-Tyrosine:oxygen oxidoreductase (deaminating), EC 1.4.3.2
   H(+) + H2O + dioxygen + L-tyrosine zwitterion <=> H(+) + NH4(+) + 3-(4-hydroxyphenyl)pyruvate + hydrogen peroxide  (intracellular)
   Genes: YPZ3_0277 or YPZ3_1287 or YPZ3_1412

24. L-tyrosine:pyruvate aminotransferase, EC 2.6.1.58
   pyruvate + L-tyrosine zwitterion <=> 3-(4-hydroxyphenyl)pyruvate + L-alanine zwitterion  (intracellular)
   Genes: YPZ3_0277 or YPZ3_1287 or YPZ3_1412

25. L-phenylalanine:pyruvate aminotransferase, EC 2.6.1.58
   pyruvate + L-phenylalanine <=> keto-phenylpyruvate + L-alanine zwitterion  (intracellular)
   Genes: YPZ3_0277 or YPZ3_1287 or YPZ3_1412

26. L-serine hydro-lyase (adding indole; L-tryptophan-forming), EC 4.2.1.122, 4.2.1.20
   H2O + L-tryptophan zwitterion <=> indole + L-serine  (intracellular)
   Genes: YPZ3_1646 or YPZ3_1647

27. Phosphoenolpyruvate:D-erythrose-4-phosphate C-(1-carboxyvinyl)transferase (phosphate hydrolysing, 2-carboxy-2-oxoethyl-forming), EC 2.5.1.54, 4.1.2.15
   H2O + D-erythrose 4-phosphate(2-) + phosphoenolpyruvate <=> 7-phospho-2-dehydro-3-deoxy-D-arabino-heptonate + phosphate  (intracellular)
   Genes: YPZ3_1025 or YPZ3_1476 or YPZ3_2891

28. 2-Dehydro-3-deoxy-D-arabino-heptonate 7-phosphate phosphate-lyase (cyclyzing), EC 4.2.3.4, 4.6.1.3
   (-)-3-dehydroquinate + phosphate <=> 7-phospho-2-dehydro-3-deoxy-D-arabino-heptonate  (intracellular)
   Genes: YPZ3_0131

29. N-(5-Phospho-D-ribosyl)anthranilate:pyrophosphate phosphoribosyl-transferase, EC 2.4.2.18
   anthranilate + 5-phosphoribosyl diphosphate <=> diphosphate(3-) + N-(5-phosphonato-beta-D-ribosyl)anthranilate  (intracellular)
   Genes: YPZ3_1644

30. N-(5-Phospho-beta-D-ribosyl)anthranilate ketol-isomerase, EC 5.3.1.24
   N-(5-phosphonato-beta-D-ribosyl)anthranilate <=> 1-(2-carboxylatophenylamino)-1-deoxy-D-ribulose 5-phosphate(3-)  (intracellular)
   Genes: YPZ3_1645

31. 3-Dehydroquinate hydro-lyase, EC 4.2.1.10
   H2O + 3-Dehydroshikimate <=> (-)-3-dehydroquinate  (intracellular)
   Genes: YPZ3_3144

Genes: YPZ3_1646, YPZ3_1647, YPZ3_1287, YPZ3_1412, YPZ3_0277, YPZ3_1025, YPZ3_1476, YPZ3_2891, YPZ3_2552, YPZ3_1645, YPZ3_1644, YPZ3_1642, YPZ3_1643, YPZ3_1235, YPZ3_2886, YPZ3_2890, YPZ3_2943, YPZ3_1270, YPZ3_0130, YPZ3_2826, YPZ3_0211, YPZ3_2079, YPZ3_3144, YPZ3_0131